One subsystem of EMBL GEMs Haemophilus influenzae Rd KW20, a genome-scale metabolic model of Haemophilus influenzae Rd KW20: 5 reactions and 6 genes.
The model file names no subsystems; reactions are grouped by the subsystem or pathway that their identifiers have in BiGG, VMH, KEGG or MetaCyc, so a group may be only a fragment of its pathway.

1. Malic enzyme (NADP), EC 1.1.1.40
   L-Malate + NADP+ => CO2 + NADPH + Pyruvate  (cytosol)
   Genes: NP_439401.1

2. Inorganic diphosphatase, EC 3.6.1.1
   H2O + Diphosphate => H+ + 2 Phosphate  (cytosol)
   Genes: NP_438296.1 or NP_438855.1 or NP_438861.1

3. Inorganic triphosphatase, EC 3.6.1.25
   H2O + Inorganic triphosphate => H+ + Phosphate + Diphosphate  (cytosol)
   Genes: NP_438855.1 or NP_438861.1

4. Phosphoenolpyruvate carboxylase, EC 4.1.1.31
   CO2 + H2O + Phosphoenolpyruvate => H+ + Oxaloacetate + Phosphate  (cytosol)
   Genes: NP_439778.1

5. Phosphoenolpyruvate carboxykinase, EC 4.1.1.49
   ATP + Oxaloacetate => ADP + CO2 + Phosphoenolpyruvate  (cytosol)
   Genes: NP_438969.1

Subsystem: Anaplerotic Reactions